# Monobactam biosynthesis - Wolbachia endosymbiont of Spodoptera picta
KEGG pathway wes00261
Organism: Wolbachia endosymbiont of Spodoptera picta (Prokaryotes > Bacteria > Alphaproteobacteria > Wolbachia)
Projected from a reference pathway through KEGG orthologs, so not all of it need apply to this organism.
Class: Metabolism > Biosynthesis of other secondary metabolites

Monobactams are beta-lactam antibiotics containing a monocyclic beta-lactam nucleus, which is structurally different from penicillin and cephalosporin core structures with another fused ring. This diagram shows biosynthesis of nocardicin A, a naturally occurring monobactam, via the pentapeptide formed by condensation of L-4-hydroxyphenylglycine (L-pHPG), L-arginine and L-serine. Other naturally occurring monobactams are also shown but the biosynthetic pathway is not yet fully characterized. Sulfazecin and other 3-aminomonobactamic acid derivatives are derived from serine or threonine, and tabtoxinine-beta-lactam is a phytotoxin. Aztreonam, a synthetic monobactam originally isolated as SQ 26,180 from Chromobacterium violaceum, is the first clinically used monobactam.

## Reactions
  L-Aspartate => 4-Phospho-L-aspartate. ATP + L-Aspartate <=> ADP + 4-Phospho-L-aspartate (R00480, EC 2.7.2.4). Catalysed by aspartate kinase: JKF54_04170.
  Pyruvate + L-Aspartate 4-semialdehyde => (2S,4S)-4-Hydroxy-2,3,4,5-tetrahydrodipicolinate. L-Aspartate 4-semialdehyde + Pyruvate <=> (2S,4S)-4-Hydroxy-2,3,4,5-tetrahydrodipicolinate + H2O (R10147, EC 4.3.3.7). Catalysed by 4-hydroxy-tetrahydrodipicolinate synthase: JKF54_03415.
  (2S,4S)-4-Hydroxy-2,3,4,5-tetrahydrodipicolinate => 2,3,4,5-Tetrahydrodipicolinate. 2,3,4,5-Tetrahydrodipicolinate + NAD+ + H2O <=> (2S,4S)-4-Hydroxy-2,3,4,5-tetrahydrodipicolinate + NADH + H+ (R04198, EC 1.17.1.8). Catalysed by 4-hydroxy-tetrahydrodipicolinate reductase: JKF54_00680.
  (2S,4S)-4-Hydroxy-2,3,4,5-tetrahydrodipicolinate => 2,3,4,5-Tetrahydrodipicolinate. 2,3,4,5-Tetrahydrodipicolinate + NADP+ + H2O <=> (2S,4S)-4-Hydroxy-2,3,4,5-tetrahydrodipicolinate + NADPH + H+ (R04199, EC 1.17.1.8). Catalysed by 4-hydroxy-tetrahydrodipicolinate reductase: JKF54_00680.

## Other genes on the map
  JKF54_02935: aspartate-semialdehyde dehydrogenase [K00133; EC 1.2.1.11]
